Cardiolipin Biosynthesis CL(16:1(9Z)/14:0/22:5(4Z,7Z,10Z,13Z,16Z)/22:5(7Z,10Z,13Z,16Z,19Z)) (SMP0209504)

Organism: Homo sapiens
Category: Metabolite Pathway / Metabolic

Reactions among these elements:
1. Dihydroxyacetone phosphate + NADH => Glycerol 3-phosphate + NAD; catalysed by Glycerol-3-phosphate dehydrogenase [NAD(+)], cytoplasmic (GPD1)

Proteins:
Glycerol-3-phosphate dehydrogenase [NAD(+)], cytoplasmic (GPD1, P21695); 1-Acyl-sn-glycerol-3-phosphate acyltransferase epsilon (AGPAT5, Q9NUQ2); Phosphatidate cytidylyltransferase 2 (CDS2, O95674); CDP-diacylglycerol--glycerol-3-phosphate 3-phosphatidyltransferase, mitochondrial (PGS1, Q32NB8); Phosphatidylglycerophosphatase and protein-tyrosine phosphatase 1 (PTPMT1, Q8WUK0); Cardiolipin synthase (CRLS1, Q9UJA2); Glycerol-3-phosphate acyltransferase

Genes in the diagram:
GPAM

Metabolites:
CDP-DG(16:1(9Z)/14:0); CDP-DG(22:5(4Z,7Z,10Z,13Z,16Z)/22:5(7Z,10Z,13Z,16Z,19Z)); Coenzyme A; Cytidine monophosphate; Cytidine triphosphate; Dihydroxyacetone phosphate; Glycerol 3-phosphate; Hydrogen Ion; LysoPA(16:1(9Z)/0:0); NAD; NADH; PA(16:1(9Z)/14:0); PG(16:0/16:0); PGP(16:1(9Z)/14:0); Phosphate; Pyrophosphate; Tetradecanoyl-CoA ; Water

Summary:
Cardiolipin (CL) is an important component of the inner mitochondrial membrane where it constitutes about 20% of the total lipid composition. It is essential for the optimal function of numerous enzymes that are involved in mitochondrial energy metabolism (Wikipedia). Cardiolipin biosynthesis occurs mainly in the mitochondria, but there also exists an alternative synthesis route for CDP-diacylglycerol that takes place in the endoplasmic reticulum. This second route may supplement this pathway. All membrane-localized enzymes are coloured dark green in the image. First, dihydroxyacetone phosphate (or glycerone phosphate) from glycolysis is used by the cytosolic enzyme glycerol-3-phosphate dehydrogenase [NAD(+)] to synthesize sn-glycerol 3-phosphate. Second, the mitochondrial outer membrane enzyme glycerol-3-phosphate acyltransferase esterifies an acyl-group to the sn-1 position of sn-glycerol 3-phosphate to form 1-acyl-sn-glycerol 3-phosphate (lysophosphatidic acid or LPA). Third, the enzyme 1-acyl-sn-glycerol-3-phosphate acyltransferase converts LPA into phosphatidic acid (PA or 1,2-diacyl-sn-glycerol 3-phosphate) by esterifying an acyl-group to the sn-2 position of the glycerol backbone. PA is then transferred to the inner mitochondrial membrane to continue cardiolipin synthesis. Fourth, magnesium-dependent phosphatidate cytidylyltransferase catalyzes the conversion of PA into CDP-diacylglycerol. Fifth, CDP-diacylglycerol--glycerol-3-phosphate 3-phosphatidyltransferase synthesizes phosphatidylglycerophosphate (PGP). Sixth, phosphatidylglycerophosphatase and protein-tyrosine phosphatase dephosphorylates PGP to form phosphatidylglycerol (PG). Last, cardiolipin synthase catalyzes the synthesis of cardiolipin by transferring a phosphatidyl group from a second CDP-diacylglycerol to PG. It requires a divalent metal cation cofactor.

References:
PMID 16678169, PMID 21173190, PMID 22409430, PMID 18238778, PMID 16460752, PMID 24549054, PMID 7772607, PMID 14702039, PMID 17974005